One subsystem of RehMBEL1391 (m-jahn/genome-scale-models), a genome-scale metabolic model of Cupriavidus necator H16: 15 reactions and 37 genes.

1. lactaldehyde dehydrogenase, EC 1.2.1.21, 1.2.1.22
   Nicotinamide adenine dinucleotide + H2O + L-Lactaldehyde → Nicotinamide adenine dinucleotide -reduced + 2 H+ + D-Lactate  (cytosol)
   Genes: H16_A1919

2. formylmethionine deformylase, EC 3.5.1.31
   N-Formyl-L-methionine + H2O → L-Methionine + Formate  (cytosol)
   Genes: H16_A3700

3. formate dehydrogenase, EC 1.2.1.2
   Nicotinamide adenine dinucleotide + Formate ⇌ CO2 + Nicotinamide adenine dinucleotide -reduced  (cytosol)
   Genes: (H16_B1700 and H16_B1701) or (H16_A0640 and H16_A0642 and H16_A0641 and H16_A0644) or H16_A3292 or (H16_A2934 and H16_A2937 and H16_A2936 and H16_B1471) or (H16_B1454 and H16_B1452 and H16_B1453) or H16_B1383

4. Glycolaldehyde dehydrogenase, EC 1.2.1.21
   H2O + Nicotinamide adenine dinucleotide + Glycolaldehyde → Glycolate + Nicotinamide adenine dinucleotide -reduced + 2 H+  (cytosol)

5. (S)-2-hydroxy-acid oxidase, EC 1.1.3.15
   Glycolate + Oxygen → Glyoxylate + H2O2  (cytosol)
   Genes: H16_A3094 or H16_A3097 or H16_A3096

6. glyoxalate carboligase, EC 4.1.1.47
   2 Glyoxylate + H+ → CO2 + 2-Hydroxy-3-oxopropanoate  (cytosol)
   Genes: H16_A3598

7. tartronate semialdehyde reductase, EC 1.1.1.60
   Nicotinamide adenine dinucleotide -reduced + 2-Hydroxy-3-oxopropanoate + H+ ⇌ Nicotinamide adenine dinucleotide + (R)-Glycerate  (cytosol)
   Genes: H16_A3600

8. glycerate kinase, EC 2.7.1.31
   (R)-Glycerate + ATP → H+ + 3-Phospho-D-glycerate + ADP  (cytosol)
   Genes: H16_B0612

9. hydroxypyruvate isomerase, EC 5.3.1.22
   Hydroxypyruvate ⇌ 2-Hydroxy-3-oxopropanoate  (cytosol)
   Genes: H16_A3599 or H16_A1558

10. Glycolate dehydrogenase, EC 1.1.1.29
   Glyoxylate + H+ + Nicotinamide adenine dinucleotide -reduced → Glycolate + Nicotinamide adenine dinucleotide  (cytosol)
   Genes: H16_B0611

11. Glycolate oxidase, EC 1.1.1.29
   Ubiquinone + Glycolate → Ubiquinol + Glyoxylate  (cytosol)
   Genes: H16_B0611

12. N-formylglutamate deformylase, EC 3.5.1.68
   H2O + N-Formyl-L-glutamate → Formate + L-Glutamate  (cytosol)
   Genes: H16_A1109 or H16_A3649 or H16_A1306 or H16_A3013

13. Phosphoglycolate phosphatase, EC 3.1.3.18
   2-Phosphoglycolate + H2O → Glycolate + Phosphate  (cytosol)
   Genes: H16_B1387 or H16_A3318 or H16_A0174

14. formamidase, EC 3.5.1.49
   Formamide + H2O → Formate + Ammonium  (cytosol)
   Genes: H16_B0072 or H16_B0476

15. arylformamidase, EC 3.5.1.9
   L-Formylkynurenine + H2O → H+ + L-Kynurenine + Formate  (cytosol)
   Genes: H16_A3005 or H16_B1997

Genes: H16_B1700, H16_B1701, H16_A0640, H16_A0642, H16_A0641, H16_A0644, H16_A3292, H16_A2934, H16_A2937, H16_A2936, H16_B1471, H16_B1454, H16_B1452, H16_B1453, H16_B1383, H16_A1919, H16_A3094, H16_A3097, H16_A3096, H16_A3700, H16_A3598, H16_A3600, H16_A1109, H16_A3649, H16_A1306, H16_A3013, H16_B0612, H16_B0611, H16_B1387, H16_A3318, H16_A0174, H16_B0072, H16_B0476, H16_A3005, H16_B1997, H16_A3599, H16_A1558

Subsystem: Glyoxylate and Dicarboxylate metabolism